Purine metabolism in an organism or community that the file does not name
Subsystem of Pasteurella_0 (cgj-tang/MAMBO_MCMC_run), a genome-scale metabolic model of an organism or community that the file does not name. It holds 59 reactions and 39 genes.
The model file names no subsystems; reactions are grouped by the subsystem or pathway that their identifiers have in BiGG, VMH, KEGG or MetaCyc, so a group may be only a fragment of its pathway.

1. Ribonucleotide reductase: ATP, EC 1.17.4.2
   ATP + trdrd => H2O + dATP + trdox  (cytosol_0)
   Genes: kb|g.2884.peg.1172

2. ATP:nucleoside-diphosphate phosphatransferase, EC 2.7.4.6
   ATP + dADP <=> ADP + dATP  (cytosol_0)
   Genes: kb|g.2884.peg.1303

3. ATP:GTP 3'-pyrophosphotransferase, EC 2.7.6.5
   ATP + GTP <=> AMP + Guanosine 5'-triphosphate,3'-diphosphate  (cytosol_0)
   Genes: (kb|g.2884.peg.1903) or (kb|g.2884.peg.1351)

4. Guanosine-3',5'-bis(diphosphate) 3'-pyrophosphohydrolase, EC 3.1.7.2
   H2O + Guanosine 3',5'-bis(diphosphate) => PPi + GDP  (cytosol_0)
   Genes: kb|g.2884.peg.1903

5. Ribonucleotide reductase: ADP, EC 1.17.4.1
   ADP + trdrd => H2O + dADP + trdox  (cytosol_0)
   Genes: (kb|g.2884.peg.1287) or (kb|g.2884.peg.991)

6. ATP:AMP phosphotransferase, EC 2.7.4.11, 2.7.4.3
   ATP + dAMP <=> ADP + dADP  (cytosol_0)
   Genes: kb|g.2884.peg.1380

7. 2'-Deoxyadenosine 5'-monophosphate phosphohydrolase, EC 3.1.3.5
   H2O + dAMP => Phosphate + H+ + Deoxyadenosine  (cytosol_0)
   Genes: kb|g.2884.peg.762

8. Deoxyadenosine:orthophosphate ribosyltransferase, EC 2.4.2.1
   Phosphate + H+ + Deoxyadenosine <=> Adenine + deoxyribose-1-phosphate  (cytosol_0)
   Genes: kb|g.2884.peg.1292

9. Adenosine:orthophosphate ribosyltransferase, EC 2.4.2.1
   Phosphate + H+ + Adenosine <=> Adenine + Ribose 1-phosphate  (cytosol_0)
   Genes: kb|g.2884.peg.1292

10. Adenosine ribohydrolase, EC 3.2.2.1, 3.2.2.7, 3.2.2.8
   H2O + Adenosine <=> D-Ribose + Adenine  (cytosol_0)
   Genes: kb|g.2884.peg.852

11. Inosine ribohydrolase, EC 3.2.2.1, 3.2.2.2, 3.2.2.8
   H2O + Inosine <=> D-Ribose + HYXN  (cytosol_0)
   Genes: kb|g.2884.peg.852

12. Guanosine ribohydrolase, EC 3.2.2.1, 3.2.2.8
   H2O + Guanosine <=> D-Ribose + Guanine  (cytosol_0)
   Genes: kb|g.2884.peg.852

13. Xanthosine ribohydrolase, EC 3.2.2.1, 3.2.2.8
   H2O + Xanthosine <=> D-Ribose + XAN  (cytosol_0)
   Genes: kb|g.2884.peg.852

14. Xanthosine:orthophosphate ribosyltransferase, EC 2.4.2.-, 2.4.2.1
   Phosphate + H+ + Xanthosine <=> XAN + Ribose 1-phosphate  (cytosol_0)
   Genes: kb|g.2884.peg.1292

15. XMP:pyrophosphate phosphoribosyltransferase, EC 2.4.2.22, 2.4.2.8
   PRPP + XAN => PPi + XMP  (cytosol_0)
   Genes: (kb|g.2884.peg.843) or (kb|g.2884.peg.622)

16. Xanthosine-5'-phosphate:L-glutamine amido-ligase (AMP-forming), EC 6.3.5.2
   H2O + ATP + L-Glutamine + XMP => PPi + AMP + L-Glutamate + H+ + GMP  (cytosol_0)
   Genes: kb|g.2884.peg.1312

17. ATP:(d)GMP phosphotransferase, EC 2.7.4.8
   ATP + GMP <=> ADP + GDP  (cytosol_0)
   Genes: kb|g.2884.peg.1147

18. Guanosine 5'-monophosphate phosphohydrolase, EC 3.1.3.5
   H2O + GMP => Phosphate + H+ + Guanosine  (cytosol_0)
   Genes: kb|g.2884.peg.762

19. guanosine:orthophosphate ribosyltransferase, EC 2.4.2.1, 2.4.2.15
   Phosphate + H+ + Guanosine <=> Guanine + Ribose 1-phosphate  (cytosol_0)
   Genes: kb|g.2884.peg.1292

20. Deoxyguanosine:orthophosphate ribosyltransferase, EC 2.4.2.1, 2.4.2.4
   Phosphate + H+ + Deoxyguanosine <=> Guanine + deoxyribose-1-phosphate  (cytosol_0)
   Genes: kb|g.2884.peg.1292

21. GMP:pyrophosphate phosphoribosyltransferase, EC 2.4.2.22, 2.4.2.7, 2.4.2.8
   PRPP + Guanine => PPi + GMP  (cytosol_0)
   Genes: (kb|g.2884.peg.843) or (kb|g.2884.peg.622)

22. Deoxyinosine:orthophosphate ribosyltransferase, EC 2.4.2.1, 2.4.2.4
   Phosphate + H+ + Deoxyinosine <=> HYXN + deoxyribose-1-phosphate  (cytosol_0)
   Genes: kb|g.2884.peg.1292

23. IMP:pyrophosphate phosphoribosyltransferase, EC 2.4.2.8
   PRPP + HYXN => PPi + IMP  (cytosol_0)
   Genes: kb|g.2884.peg.843

24. IMP 1,2-hydrolase (decyclizing), EC 2.1.2.3, 3.5.4.10
   H2O + IMP <=> FAICAR  (cytosol_0)
   Genes: (kb|g.2884.peg.301) and (kb|g.2884.peg.301)

25. 10-Formyltetrahydrofolate:5'-phosphoribosyl-5-amino-4-, EC 2.1.2.3
   10-Formyltetrahydrofolate + AICAR <=> Tetrahydrofolate + FAICAR  (cytosol_0)
   Genes: (kb|g.2884.peg.301) and (kb|g.2884.peg.301)

26. 10-Formyltetrahydrofolate:5'-phosphoribosylglycinamide, EC 2.1.2.2
   10-Formyltetrahydrofolate + GAR <=> H+ + Tetrahydrofolate + N-Formyl-GAR  (cytosol_0)
   Genes: kb|g.2884.peg.1410

27. 5'-Phosphoribosylformylglycinamide:L-glutamine amido-ligase, EC 6.3.5.3
   H2O + ATP + L-Glutamine + N-Formyl-GAR => ADP + Phosphate + L-Glutamate + H+ + 5'-Phosphoribosylformylglycinamidine  (cytosol_0)
   Genes: unknown gene and (kb|g.2884.peg.1824) and (kb|g.2884.peg.1824)

28. 2-(Formamido)-N1-(5-phosphoribosyl)acetamidine cyclo-ligase, EC 6.3.3.1
   ATP + 5'-Phosphoribosylformylglycinamidine <=> ADP + Phosphate + H+ + AIR  (cytosol_0)
   Genes: kb|g.2884.peg.1043

29. IMP:NAD+ oxidoreductase, EC 1.1.1.205
   H2O + NAD + IMP <=> NADH + H+ + XMP  (cytosol_0)
   Genes: kb|g.2884.peg.1896

30. Xanthosine 5'-phosphate phosphohydrolase, EC 3.1.3.5
   H2O + XMP => Phosphate + H+ + Xanthosine  (cytosol_0)
   Genes: kb|g.2884.peg.762

31. IMP:L-aspartate ligase (GDP-forming), EC 6.3.4.4
   GTP + L-Aspartate + IMP => Phosphate + GDP + 2 H+ + Adenylosuccinate  (cytosol_0)
   Genes: kb|g.2884.peg.1467

32. N6-(1,2-Dicarboxyethyl)AMP AMP-lyase, EC 4.3.2.2
   Adenylosuccinate <=> AMP + Fumarate  (cytosol_0)
   Genes: kb|g.2884.peg.224

33. 1-(5'-Phosphoribosyl)-5-amino-4-(N-succinocarboxamide)-imidazole, EC 4.3.2.2
   SAICAR <=> Fumarate + AICAR  (cytosol_0)
   Genes: kb|g.2884.peg.224

34. Inosine 5'-monophosphate phosphohydrolase, EC 3.1.3.5, 3.1.3.99
   H2O + IMP => Phosphate + H+ + Inosine  (cytosol_0)
   Genes: kb|g.2884.peg.762

35. inosine:orthophosphate ribosyltransferase, EC 2.4.2.1, 2.4.2.15
   Phosphate + H+ + Inosine <=> HYXN + Ribose 1-phosphate  (cytosol_0)
   Genes: kb|g.2884.peg.1292

36. AMP:pyrophosphate phosphoribosyltransferase, EC 2.4.2.7, 2.4.2.8
   PRPP + Adenine => PPi + AMP  (cytosol_0)
   Genes: kb|g.2884.peg.868

37. 2',3'-Cyclic AMP 3'-nucleotidohydrolase, EC 3.1.4.16
   H2O + 2',3'-Cyclic AMP => 3'-AMP  (cytosol_0)
   Genes: kb|g.2884.peg.1797

38. 1-(5-Phosphoribosyl)-5-amino-4-carboxyimidazole:L-aspartate ligase, EC 6.3.2.6
   ATP + L-Aspartate + 5'-Phosphoribosyl-4-carboxy-5-aminoimidazole => ADP + Phosphate + 2 H+ + SAICAR  (cytosol_0)
   Genes: kb|g.2884.peg.849

39. P1,P4-Bis(5'-nucleosyl)-tetraphosphate nucleotidebisphosphohydrolase, EC 3.6.1.41
   H2O + AppppA => 2 ADP  (cytosol_0)
   Genes: kb|g.2884.peg.786

40. ADPribose ribophosphohydrolase, EC 3.6.1.-, 3.6.1.13, 3.6.1.21
   H2O + ADPribose => AMP + ribose-5-phosphate  (cytosol_0)
   Genes: kb|g.2884.peg.1540

41. ATP:nucleoside-diphosphate phosphatransferase, EC 2.7.4.6
   ATP + IDP <=> ADP + ITP  (cytosol_0)
   Genes: kb|g.2884.peg.1303

42. 2',3'-Cyclic GMP 3'-nucleotidohydrolase, EC 3.1.4.16
   H2O + 2',3'-Cyclic GMP => Gp  (cytosol_0)
   Genes: kb|g.2884.peg.1797

43. Ribonucleotide reductase: GTP, EC 1.17.4.2
   GTP + trdrd => H2O + dGTP + trdox  (cytosol_0)
   Genes: kb|g.2884.peg.1172

44. dGTP triphosphohydrolase, EC 3.1.5.1
   H2O + dGTP <=> H+ + Deoxyguanosine + Triphosphate  (cytosol_0)
   Genes: kb|g.2884.peg.1751

45. ATP:nucleoside-diphosphate phosphatransferase, EC 2.7.4.6
   ATP + dGDP <=> ADP + dGTP  (cytosol_0)
   Genes: kb|g.2884.peg.1303

46. ATP:AMP phosphotransferase, EC 2.7.4.3
   ATP + AMP <=> 2 ADP  (cytosol_0)
   Genes: kb|g.2884.peg.1380

47. 1-(5-Phospho-D-ribosyl)-5-amino-4-imidazolecarboxylate carboxy-lyase, EC 4.1.1.21
   H+ + 5'-Phosphoribosyl-4-carboxy-5-aminoimidazole => CO2 + AIR  (cytosol_0)
   Genes: (kb|g.2884.peg.1625) or (kb|g.2884.peg.1838)

48. Ribonucleotide reductase: GDP, EC 1.17.4.1
   GDP + trdrd => H2O + dGDP + trdox  (cytosol_0)
   Genes: (kb|g.2884.peg.1287) or (kb|g.2884.peg.991)

49. ATP:(d)GMP phosphotransferase, EC 2.7.4.12, 2.7.4.8
   ATP + dGMP <=> ADP + dGDP  (cytosol_0)
   Genes: kb|g.2884.peg.1147

50. ATP pyrophosphate-lyase (cyclizing), EC 4.6.1.1
   ATP => PPi + cAMP  (cytosol_0)
   Genes: kb|g.2884.peg.662

51. 2'-Deoxyguanosine 5'-monophosphate phosphohydrolase, EC 3.1.3.5
   H2O + dGMP => Phosphate + H+ + Deoxyguanosine  (cytosol_0)
   Genes: kb|g.2884.peg.762

52. 5-Phospho-D-ribosylamine:glycine ligase (ADP-forming), EC 6.3.4.13
   ATP + Glycine + 5-Phosphoribosylamine => ADP + Phosphate + H+ + GAR  (cytosol_0)
   Genes: kb|g.2884.peg.638

53. Adenosine 5'-monophosphate phosphohydrolase, EC 3.1.3.5
   H2O + AMP => Phosphate + H+ + Adenosine  (cytosol_0)
   Genes: kb|g.2884.peg.762

54. ATP:nucleoside-diphosphate phosphatransferase, EC 2.7.4.6
   ATP + GDP <=> ADP + GTP  (cytosol_0)
   Genes: kb|g.2884.peg.1303

55. ATP:carbamate phosphotransferase, EC 2.7.2.2
   ATP + CO2 + NH3 <=> ADP + H+ + Carbamoylphosphate  (cytosol_0)
   Genes: kb|g.2884.peg.537

56. Urea amidohydrolase, EC 3.5.1.5
   H2O + 2 H+ + Urea => CO2 + 2 NH3  (cytosol_0)
   Genes: ((kb|g.2884.peg.1866) and (kb|g.2884.peg.1418) and (kb|g.2884.peg.1569) and (kb|g.2884.peg.1861)) or ((kb|g.2884.peg.1513) and (kb|g.2884.peg.1656) and (kb|g.2884.peg.1520))

57. ATP phosphohydrolase (protein-secreting), EC 3.6.1.15, 3.6.1.3, 3.6.1.5
   H2O + ATP => ADP + Phosphate + H+  (cytosol_0)
   Genes: unknown gene

58. rxn04457
   H+ + 5-Hydroxy-2-oxo-4-ureido-2,5-dihydro-1H-imidazole-5-carboxylate => CO2 + (R)-Allantoin  (cytosol_0)
   Genes: unknown gene

59. rxn04456, EC 4.1.1.-
   H+ + 5-Hydroxy-2-oxo-4-ureido-2,5-dihydro-1H-imidazole-5-carboxylate => CO2 + Allantoin  (cytosol_0)
   Genes: unknown gene

Genes: kb|g.2884.peg.1043, kb|g.2884.peg.1292, kb|g.2884.peg.1172, kb|g.2884.peg.301, kb|g.2884.peg.843, kb|g.2884.peg.622, kb|g.2884.peg.1303, kb|g.2884.peg.1903, kb|g.2884.peg.1351, kb|g.2884.peg.1287, kb|g.2884.peg.991, kb|g.2884.peg.1380, kb|g.2884.peg.762, kb|g.2884.peg.1147, kb|g.2884.peg.224, kb|g.2884.peg.1797, kb|g.2884.peg.849, kb|g.2884.peg.786, kb|g.2884.peg.1824, kb|g.2884.peg.852, kb|g.2884.peg.1540, kb|g.2884.peg.1312, kb|g.2884.peg.1896, kb|g.2884.peg.1625, kb|g.2884.peg.1838, kb|g.2884.peg.868, kb|g.2884.peg.1467, kb|g.2884.peg.662, kb|g.2884.peg.1410, kb|g.2884.peg.1751, kb|g.2884.peg.638, kb|g.2884.peg.537, kb|g.2884.peg.1866, kb|g.2884.peg.1418, kb|g.2884.peg.1569, kb|g.2884.peg.1861, kb|g.2884.peg.1513, kb|g.2884.peg.1656, kb|g.2884.peg.1520